Cardiolipin Biosynthesis CL(16:0/a-17:0/i-17:0/20:0) (SMP0208436)

Organism: Homo sapiens
Category: Metabolite Pathway / Metabolic

Summary:
Cardiolipin (CL) is an important component of the inner mitochondrial membrane where it constitutes about 20% of the total lipid composition. It is essential for the optimal function of numerous enzymes that are involved in mitochondrial energy metabolism (Wikipedia). Cardiolipin biosynthesis occurs mainly in the mitochondria, but there also exists an alternative synthesis route for CDP-diacylglycerol that takes place in the endoplasmic reticulum. This second route may supplement this pathway. All membrane-localized enzymes are coloured dark green in the image. First, dihydroxyacetone phosphate (or glycerone phosphate) from glycolysis is used by the cytosolic enzyme glycerol-3-phosphate dehydrogenase [NAD(+)] to synthesize sn-glycerol 3-phosphate. Second, the mitochondrial outer membrane enzyme glycerol-3-phosphate acyltransferase esterifies an acyl-group to the sn-1 position of sn-glycerol 3-phosphate to form 1-acyl-sn-glycerol 3-phosphate (lysophosphatidic acid or LPA). Third, the enzyme 1-acyl-sn-glycerol-3-phosphate acyltransferase converts LPA into phosphatidic acid (PA or 1,2-diacyl-sn-glycerol 3-phosphate) by esterifying an acyl-group to the sn-2 position of the glycerol backbone. PA is then transferred to the inner mitochondrial membrane to continue cardiolipin synthesis. Fourth, magnesium-dependent phosphatidate cytidylyltransferase catalyzes the conversion of PA into CDP-diacylglycerol. Fifth, CDP-diacylglycerol--glycerol-3-phosphate 3-phosphatidyltransferase synthesizes phosphatidylglycerophosphate (PGP). Sixth, phosphatidylglycerophosphatase and protein-tyrosine phosphatase dephosphorylates PGP to form phosphatidylglycerol (PG). Last, cardiolipin synthase catalyzes the synthesis of cardiolipin by transferring a phosphatidyl group from a second CDP-diacylglycerol to PG. It requires a divalent metal cation cofactor.

References:
PMID 16678169, PMID 21173190, PMID 22409430, PMID 16460752, PMID 24549054, PMID 7772607, PMID 14702039, PMID 17974005